AGORA 1.03 Methanobrevibacter ruminantium M1: Vitamin B2 metabolism
Organism: Methanobrevibacter ruminantium M1
7 reactions and 4 genes.

- D-ribulose 5-phosphate(2-) => 3,4-dihydroxy-2-butanone 4-phosphate + Formate + H+ in the cytosol. 3,4-Dihydroxy-2-butanone-4-phosphate synthase (EC 4.1.99.12), encoded by g.224117.CDS.826 and unknown gene.
- 4-(1-D-Ribitylamino)-5-aminouracil + 3,4-dihydroxy-2-butanone 4-phosphate => 6,7-Dimethyl-8-(1-D-ribityl)lumazine + 2 H2O + phosphate in the cytosol. riboflavin synthase (EC 2.5.1.78, 2.5.1.9), encoded by g.224117.CDS.455.
- 2 6,7-Dimethyl-8-(1-D-ribityl)lumazine => 4-(1-D-Ribitylamino)-5-aminouracil + Riboflavin in the cytosol. riboflavin synthase (EC 2.5.1.9), encoded by g.224117.CDS.1405.
- ATP + Riboflavin => ADP + FMN + H+ in the cytosol. Riboflavin Kinase (EC 2.7.1.26), encoded by unknown gene.
- ATP + FMN + H+ => FAD + Diphosphate in the cytosol. FMN Adenylyltransferase (EC 2.7.7.2), encoded by unknown gene.
- 2,5-Diamino-6-hydroxy-4-(5-phosphoribosylamino)-pyrimidine + H2O + H+ => 5-Amino-6-(5-phosphoribosylamino)uracil + Ammonium in the cytosol. diaminohydroxyphosphoribosylaminopyrimidine deaminase, encoded by g.224117.CDS.1108 and unknown gene.
- 5-Amino-6-(5-phosphoribosylamino)uracil + H+ + NADPH => 5-Amino-6-(5-phosphoribitylamino)uracil + NADP+ in the cytosol. 5-amino-6-(5-phosphoribosylamino)uracil reductase (EC 1.1.1.193), encoded by g.224117.CDS.1108 or g.224117.CDS.1108.